One subsystem of 2702.424 (emmamglass/bacterialvaginosis_interactions), a genome-scale metabolic model of Gardnerella vaginalis: 9 reactions and 6 genes.
The model file names no subsystems; reactions are grouped by the subsystem or pathway that their identifiers have in BiGG, VMH, KEGG or MetaCyc, so a group may be only a fragment of its pathway.
Identifiers like gva:HMPREF0424_0360 are KEGG genes, often of other species, which seem to stand in for this genome's matching genes.

- Mevalonic acid + 2 NAD + CoA ⇌ HMG-CoA + 2 NADH + 2 H+ in the cytosol. Hydroxymethylglutaryl-Coa Reductase (EC 1.1.1.88), encoded by gva:HMPREF0424_0360.
- 5-diphosphomevalonate + ATP → Isopentenyldiphosphate + ADP + Phosphate + CO2 in the cytosol. Atp:(R)-5-Diphosphomevalonate Carboxy-Lyase (Adding Atp; Isopentenyl-Diphosphate-Forming) (EC 4.1.1.33), encoded by gva:HMPREF0424_0313.
- trans,trans,cis-Geranylgeranyl diphosphate + 7 Isopentenyldiphosphate → 7 PPi + 7 H+ + Bactoprenyl diphosphate in the cytosol. Di-Trans,Poly-Cis-Decaprenyl-Diphosphate:Isopentenyl-Diphosphate (EC 2.5.1.31), encoded by gva:HMPREF0424_0451.
- Geranyldiphosphate + Isopentenyldiphosphate → Farnesyldiphosphate + PPi + H+ in the cytosol. (2E,6E)-farnesyl diphosphate synthase (EC 2.5.1.10), encoded by gva:HMPREF0424_0690.
- Isopentenyldiphosphate + Farnesyldiphosphate → Geranylgeranyl diphosphate + PPi + H+ in the cytosol. Trans,Trans-Farnesyl-Diphosphate:Isopentenyl-Diphosphate Farnesyltranstransferase (EC 2.5.1.29), encoded by gva:HMPREF0424_0690.
- Isopentenyldiphosphate + DMAPP → PPi + H+ + Geranyldiphosphate in the cytosol. (2E,6E)-farnesyl diphosphate synthetase (EC 2.5.1.1), encoded by gva:HMPREF0424_0690.
- Isopentenyldiphosphate ⇌ DMAPP in the cytosol. Isopentenylpyrophosphate Isomerase (EC 5.3.3.2), encoded by gva:HMPREF0424_0314.
- 1-Hydroxy-2-methyl-2-butenyl 4-diphosphate + NADH + H+ → DMAPP + H2O + NAD in the cytosol. (E)-4-hydroxy-3-methylbut-2-en-1-yl diphosphate reductase (EC 1.17.1.2), encoded by mtho:MOTHE_c13140.
- NADPH + H+ + 1-Hydroxy-2-methyl-2-butenyl 4-diphosphate → H2O + NADP + Isopentenyldiphosphate in the cytosol. (E)-4-hydroxy-3-methylbut-2-en-1-yl diphosphate reductase (EC 1.17.1.2), encoded by mtho:MOTHE_c13140.

Genes: gva:HMPREF0424_0360, gva:HMPREF0424_0313, gva:HMPREF0424_0451, mtho:MOTHE_c13140, gva:HMPREF0424_0690, gva:HMPREF0424_0314

Subsystem: Terpenoid backbone biosynthesis